mut-medium (babakml/FBA_perturbation): Alternate Carbon Metabolism
Organism: an organism or community that the file does not name
26 reactions and 31 genes.
The model file names no subsystems; reactions are grouped by the subsystem or pathway that their identifiers have in BiGG, VMH, KEGG or MetaCyc, so a group may be only a fragment of its pathway.

1. sorbitol-6-phosphate dehydrogenase, EC 1.1.1.140
   D-Sorbitol 6-phosphate + NAD+ <=> H+ + D-Fructose 6-phosphate + NADH  (cytosol)
   Genes: EF3310

2. mannitol-1-phosphate 5-dehydrogenase, EC 1.1.1.17
   D-Mannitol 1-phosphate + NAD+ <=> H+ + D-Fructose 6-phosphate + NADH  (cytosol)
   Genes: EF0413

3. glucosamine-6-phosphate deaminase, EC 3.5.99.6
   H2O + D-Glucosamine 6-phosphate <=> D-Fructose 6-phosphate + Ammonium  (cytosol)
   Genes: EF0466

4. mannose-6-phosphate isomerase, EC 5.3.1.8
   D-Mannose 6-phosphate <=> D-Fructose 6-phosphate  (cytosol)
   Genes: EF2589

5. beta-fructofuranosidase, EC 3.2.1.26
   H2O + Sucrose 6-phosphate => D-Glucose 6-phosphate + D-Fructose  (cytosol)
   Genes: EF1603

6. phosphoglucomutase, EC 5.4.2.2
   D-Glucose 1-phosphate <=> D-Glucose 6-phosphate  (cytosol)
   Genes: EF3158 or EF0956

7. UDPglucose 4-epimerase, EC 5.1.3.2
   UDPglucose <=> UDPgalactose  (cytosol)
   Genes: EF1070 or EF0646 or EF2156 or EF2783

8. L-ribulose-phosphate 4-epimerase, EC 5.1.3.4
   L-Ribulose 5-phosphate <=> D-Xylulose 5-phosphate  (cytosol)
   Genes: EF1131

9. gluconokinase, EC 2.7.1.12
   D Gluconate + ATP => ADP + H+ + 6-Phospho-D-gluconate  (cytosol)
   Genes: EF3235

10. N-acetylglucosamine-6-phosphate deacetylase, EC 3.5.1.25
   H2O + N-Acetyl-D-glucosamine 6-phosphate => Acetate + D-Glucosamine 6-phosphate  (cytosol)
   Genes: EF1317 or EF3044

11. 2-dehydro-3-deoxygluconokinase, EC 2.7.1.45
   2-Dehydro-3-deoxy-D-gluconate + ATP => ADP + H+ + 2-Dehydro-3-deoxy-D-gluconate 6-phosphate  (cytosol)
   Genes: EF0840 or EF0424

12. trehalose-6-phosphate hydrolase, EC 3.2.1.93
   H2O + Alpha,alpha'-Trehalose 6-phosphate => D-Glucose 6-phosphate + D-Glucose  (cytosol)
   Genes: EF1348

13. a-galactosidase (melibiose), EC 3.2.1.22
   H2O + Melibiose => D-Galactose + D-Glucose  (cytosol)
   Genes: unknown gene

14. phosphoglycolate phosphatase, EC 3.1.3.18
   H2O + 2-Phosphoglycolate => Glycolate + Phosphate  (cytosol)
   Genes: EF2927

15. phosphomannomutase, EC 5.4.2.8
   D-Mannose 1-phosphate <=> D-Mannose 6-phosphate  (cytosol)
   Genes: EF2157 or EF0677 or EF3158 or EF2425 or EF0956

16. ribokinase, EC 2.7.1.15
   D-Ribose + ATP => Alpha-D-Ribose 5-phosphate + H+ + ADP  (cytosol)
   Genes: EF2961

17. Deoxyribokinase, EC 2.7.1.15
   Deoxyribose + ATP => 2-Deoxy-D-ribose 5-phosphate + H+ + ADP  (cytosol)
   Genes: unknown gene

18. deoxyribose-phosphate aldolase, EC 4.1.2.4
   2-Deoxy-D-ribose 5-phosphate <=> Acetaldehyde + Glyceraldehyde 3-phosphate  (cytosol)
   Genes: EF0174

19. aldehyde dehydrogenase (acetaldehyde, NAD), EC 1.2.1.3, 1.2.1.5
   H2O + NAD+ + Acetaldehyde => Acetate + 2 H+ + NADH  (cytosol)
   Genes: unknown gene

20. phosphopentomutase (deoxyribose), EC 5.4.2.7
   2-Deoxy-D-ribose 1-phosphate <=> 2-Deoxy-D-ribose 5-phosphate  (cytosol)
   Genes: EF0185

21. alcohol dehydrogenase (glycerol), EC 1.1.1.72
   H+ + NADH + D-Glyceraldehyde <=> Glycerol + NAD+  (cytosol)
   Genes: EF1358 or EF0895

22. glycerol kinase, EC 2.7.1.30
   Glycerol + ATP => Glycerol 3-phosphate + H+ + ADP  (cytosol)
   Genes: EF1929

23. L-rhamnose isomerase, EC 5.3.1.14
   L-Rhamnose <=> L-Rhamnulose  (cytosol)
   Genes: EF0434

24. rhamnulokinase, EC 2.7.1.5
   ATP + L-Rhamnulose => ADP + H+ + L-Rhamnulose 1-phosphate  (cytosol)
   Genes: EF0433

25. Rhamnulose-1-phosphate aldolase, EC 4.1.2.19
   L-Rhamnulose 1-phosphate <=> L-Lactaldehyde + Dihydroxyacetone phosphate  (cytosol)
   Genes: EF0435

26. alkaline phosphatase, EC 3.1.3, 3.1.3.1, 3.1.3.2
   H2O + Dihydroxyacetone phosphate => Phosphate + Dihydroxyacetone  (cytosol)
   Genes: unknown gene